Arginine and proline metabolism in an organism or community that the file does not name
Subsystem of M13_S155.asm1 (Gibbons-Lab/2023_cdiff_venturelli), a genome-scale metabolic model of an organism or community that the file does not name. It holds 23 reactions and 29 genes.
The model file names no subsystems; reactions are grouped by the subsystem or pathway that their identifiers have in BiGG, VMH, KEGG or MetaCyc, so a group may be only a fragment of its pathway.

1. Aminobutyraldehyde dehydrogenase, EC 1.2.1.-, 1.2.1.19, 1.2.1.3
   4-Aminobutanal + H2O + Nicotinamide adenine dinucleotide -> 4-Aminobutanoate + 2 H+ + Nicotinamide adenine dinucleotide - reduced  (cytosol)
   Genes: M13_S155_k141_143_131

2. 4-aminobutyrate transaminase, EC 2.6.1.19
   4-Aminobutanoate + 2-Oxoglutarate -> L-Glutamate + Succinic semialdehyde  (cytosol)
   Genes: M13_S155_k141_143_81

3. Acetylornithine transaminase, EC 2.6.1.11
   N2-Acetyl-L-ornithine + 2-Oxoglutarate <-> N-Acetyl-L-glutamate 5-semialdehyde + L-Glutamate  (cytosol)
   Genes: M13_S155_k141_103_49

4. N-acetyl-g-glutamyl-phosphate reductase, EC 1.2.1.38
   N-Acetyl-L-glutamate 5-semialdehyde + Nicotinamide adenine dinucleotide phosphate + Phosphate <-> N-Acetyl-L-glutamyl 5-phosphate + H+ + Nicotinamide adenine dinucleotide phosphate - reduced  (cytosol)
   Genes: M13_S155_k141_103_46

5. Succinate-semialdehyde dehydrogenase (NAD), EC 1.2.1.16, 1.2.1.24
   H2O + Nicotinamide adenine dinucleotide + Succinic semialdehyde -> 2 H+ + Nicotinamide adenine dinucleotide - reduced + Succinate  (cytosol)
   Genes: M13_S155_k141_134_220

6. Succinate-semialdehyde dehydrogenase (NADP), EC 1.2.1.16, 1.2.1.79
   H2O + Nicotinamide adenine dinucleotide phosphate + Succinic semialdehyde -> 2 H+ + Nicotinamide adenine dinucleotide phosphate - reduced + Succinate  (cytosol)
   Genes: M13_S155_k141_134_220 or M13_S155_k141_67_28

7. Acetylglutamate kinase, EC 2.7.2.8
   N-Acetyl-L-glutamate + ATP -> N-Acetyl-L-glutamyl 5-phosphate + ADP  (cytosol)
   Genes: M13_S155_k141_103_48

8. Acetylornithine deacetylase, EC 3.5.1.14, 3.5.1.16
   N2-Acetyl-L-ornithine + H2O -> Acetate + Ornithine  (cytosol)
   Genes: M13_S155_k141_13_285 or M13_S155_k141_144_197 or M13_S155_k141_43_221

9. Ornithine carbamoyltransferase, EC 2.1.3.3
   Carbamoyl phosphate + Ornithine <-> L-Citrulline + H+ + Phosphate  (cytosol)
   Genes: M13_S155_k141_103_50

10. Argininosuccinate synthase, EC 6.3.4.5
   L-Aspartate + ATP + L-Citrulline -> AMP + N(omega)-(L-Arginino)succinate + H+ + Diphosphate  (cytosol)
   Genes: M13_S155_k141_7_39

11. Argininosuccinate lyase, EC 4.3.2.1
   N(omega)-(L-Arginino)succinate <-> L-Arginine + Fumarate  (cytosol)
   Genes: M13_S155_k141_134_55

12. Arginine decarboxylase, EC 4.1.1.19
   L-Arginine + H+ -> Agmatine + CO2  (cytosol)
   Genes: M13_S155_k141_118_73 or M13_S155_k141_71_137

13. Agmatinase, EC 3.5.3.11
   Agmatine + H2O -> Putrescine + Urea  (cytosol)
   Genes: M13_S155_k141_118_70

14. Spermidine synthase, EC 2.5.1.16
   S-Adenosylmethioninamine + Putrescine -> 5-Methylthioadenosine + H+ + Spermidine  (cytosol)
   Genes: M13_S155_k141_118_71

15. Methylthioadenosine nucleosidase, EC 3.2.2.16, 3.2.2.9
   5-Methylthioadenosine + H2O -> 5-Methylthio-D-ribose + Adenine  (cytosol)
   Genes: M13_S155_k141_84_58

16. 5-methylthioribose kinase, EC 2.7.1.100
   5-Methylthio-D-ribose + ATP -> 5-Methylthio-5-deoxy-D-ribose 1-phosphate + ADP + H+  (cytosol)

17. 5-methylthioribose-1-phosphate isomerase, EC 5.3.1.23
   5-Methylthio-5-deoxy-D-ribose 1-phosphate <-> 5-Methylthio-5-deoxy-D-ribulose 1-phosphate  (cytosol)

18. Ornithine cyclodeaminase, EC 4.3.1.12
   Ornithine <-> Ammonium + L-Proline  (cytosol)
   Genes: M13_S155_k141_100_155

19. Proline oxidase  L proline  NAD, EC 1.5.1.2, 1.5.99.8
   Nicotinamide adenine dinucleotide + L-Proline -> 1-Pyrroline-5-carboxylate + 2 H+ + Nicotinamide adenine dinucleotide - reduced  (cytosol)

20. Pyrroline-5-carboxylate reductase, EC 1.5.1.2
   1-Pyrroline-5-carboxylate + 2 H+ + Nicotinamide adenine dinucleotide phosphate - reduced -> Nicotinamide adenine dinucleotide phosphate + L-Proline  (cytosol)
   Genes: M13_S155_k141_105_5 or M13_S155_k141_53_107

21. PROR
   L-Proline <-> D-Proline + H+  (cytosol)
   Genes: M13_S155_k141_100_70 or M13_S155_k141_103_52 or M13_S155_k141_43_238 or M13_S155_k141_53_62

22. Adenosylmethionine decarboxylase, EC 4.1.1.50
   S-Adenosyl-L-methionine + H+ -> S-Adenosylmethioninamine + CO2  (cytosol)
   Genes: M13_S155_k141_118_72

23. Carbamoyl-phosphate synthase (glutamine-hydrolysing), EC 6.3.5.5
   2 ATP + L-Glutamine + H2O + Bicarbonate -> 2 ADP + Carbamoyl phosphate + L-Glutamate + 2 H+ + Phosphate  (cytosol)
   Genes: M13_S155_k141_40_2 or M13_S155_k141_93_109 or (M13_S155_k141_40_2 and M13_S155_k141_40_3) or (M13_S155_k141_40_3 and M13_S155_k141_93_109)